Lactobacillus curvatus strain FLEC03 (Tjmoutinho/Lactobacillus), a genome-scale metabolic model of Latilactobacillus curvatus: subsystems with one or two reactions
The model file names no subsystems; reactions are grouped by the subsystem or pathway that their identifiers have in BiGG, VMH, KEGG or MetaCyc, so a group may be only a fragment of its pathway.

Biosynthesis of siderophore group nonribosomal peptides
- H2O + Isochorismate -> Pyruvate + 2,3-Dihydroxy-2,3-dihydrobenzoate in the cytosol. Isochorismate pyruvate-hydrolase (EC 3.3.2.1), encoded by 28038__SBML_DOT*SBML_DOT__peg_._150.

glycerol-3-phosphate to cytochrome bo oxidase electron transfer
- Glycerol-3-phosphate + Ubiquinone-8 -> Glycerone-phosphate + Ubiquinol-8 in the cytosol. sn-glycerol 3-phosphate:ubiquinone-8 oxidoreductase (EC 1.1.5.3, 1.1.99.5), encoded by 28038__SBML_DOT*SBML_DOT__peg_._603.
- Glycerol-3-phosphate + 2-Demethylmenaquinone 8 -> Glycerone-phosphate + 2-Demethylmenaquinol 8 in the cytosol. anaerobic glycerol-3-phosphate dehydrogenase (EC 1.1.5.3, 1.1.99.5), encoded by 28038__SBML_DOT*SBML_DOT__peg_._603.

(aminomethyl)phosphonate degradation
- H2O + PPi -> 2 Phosphate + H+ in the cytosol. diphosphate phosphohydrolase (EC 3.6.1.1), encoded by 28038__SBML_DOT*SBML_DOT__peg_._880.

Vitamin B6 metabolism
- H2O + NAD + D-Erythrose4-phosphate -> NADH + 2 H+ + 4-Phosphoerythronate in the cytosol. D-erythrose 4-phosphate:NAD+ oxidoreductase (EC 1.2.1.72), encoded by 28038__SBML_DOT*SBML_DOT__peg_._679.
- L-Glutamine + Glyceraldehyde3-phosphate + D-Ribulose5-phosphate -> 3 H2O + Phosphate + Pyridoxal phosphate + L-Glutamate + H+ in the cytosol. Pyridoxal 5-phosphate synthase, no gene assigned.

Phosphonate and phosphinate metabolism
- CTP + Ciliatine <-> PPi + H+ + CMPciliatine in the cytosol. CTP:ethanolamine-phosphate cytidylyltransferase (EC 2.7.7.14), encoded by 28038__SBML_DOT*SBML_DOT__peg_._1360.

Inositol phosphate metabolism
- H2O + Inositol 1-phosphate -> Phosphate + L-Inositol in the cytosol. 1D-myo-Inositol 1-phosphate phosphohydrolase (EC 3.1.3.25), encoded by 28038__SBML_DOT*SBML_DOT__peg_._983.
- H2O + Inositol 4-phosphate -> Phosphate + L-Inositol in the cytosol. 1D-myo-Inositol 4-phosphate phosphohydrolase (EC 3.1.3.25), encoded by 28038__SBML_DOT*SBML_DOT__peg_._983.

pyruvate fermentation to opines
- H2O + NAD + beta-Alanopine <-> NADH + Pyruvate + H+ + beta-Alanine in the cytosol. N-(D-1-carboxyethyl)-beta-alanine:NAD+ oxidoreductase (beta-alanine-forming) (EC 1.5.1.26), encoded by 28038__SBML_DOT*SBML_DOT__peg_._908.

Phenylalanine metabolism
- NAD + CoA + Acetaldehyde <-> NADH + Acetyl-CoA + H+ in the cytosol. acetaldehyde:NAD+ oxidoreductase (CoA-acetylating) (EC 1.2.1.10), encoded by 28038__SBML_DOT*SBML_DOT__peg_._352.

Fatty Acid Degradation
- 2 Acetyl-CoA <-> CoA + Acetoacetyl-CoA in the cytosol. Acetyl-CoA:acetyl-CoA C-acetyltransferase (EC 2.3.1.9), encoded by 28038__SBML_DOT*SBML_DOT__peg_._1505 or 28038__SBML_DOT*SBML_DOT__peg_._1505.
- NAD + 1-Alcohol <-> NADH + H+ + RCHO in the cytosol. primary_alcohol:NAD+ oxidoreductase (EC 1.1.1.1, 1.1.1.71), encoded by 28038__SBML_DOT*SBML_DOT__peg_._1848 or 28038__SBML_DOT*SBML_DOT__peg_._352 or 28038__SBML_DOT*SBML_DOT__peg_._545 or 28038__SBML_DOT*SBML_DOT__peg_._865.

Steroid biosynthesis
- S-Adenosyl-L-methionine + Cycloartenol <-> S-Adenosyl-homocysteine + H+ + 24-Methylenecycloartanol in the cytosol. rxn07312 (EC 2.1.1.41), encoded by 28038__SBML_DOT*SBML_DOT__peg_._909.
- S-Adenosyl-L-methionine + Zymosterol <-> S-Adenosyl-homocysteine + H+ + Fecosterol in the cytosol. S-Adenosyl-L-methionine:zymosterol C-methyltransferase (EC 2.1.1.41), encoded by 28038__SBML_DOT*SBML_DOT__peg_._909.

glycerol degradation I
- Glycerol [cytosol] <-> Glycerol [extracellular]. glycerol transport in/out via diffusion reversible, encoded by 28038__SBML_DOT*SBML_DOT__peg_._1007 or 28038__SBML_DOT*SBML_DOT__peg_._1126 or 28038__SBML_DOT*SBML_DOT__peg_._604.

citrate lyase activation
- ATP + Dephospho-CoA <-> Adenine + 2'-(5''-triphosphoribosyl)-3'-dephospho-CoA in the cytosol. ATP:3'-dephospho-CoA 5-triphosphoribosyltransferase (EC 2.4.2.52, 2.7.8.25), encoded by 28038__SBML_DOT*SBML_DOT__peg_._1087.

Sphingolipid metabolism
- Neu5Ac + Cerebroside <-> H2O + GM4 in the cytosol. Acylneuraminyl hydrolase (EC 3.2.1.18), encoded by 28038__SBML_DOT*SBML_DOT__peg_._1124 or 28038__SBML_DOT*SBML_DOT__peg_._1125 or 28038__SBML_DOT*SBML_DOT__peg_._532.

Clavulanic acid biosynthesis
- L-Arginine + Glyceraldehyde3-phosphate <-> Phosphate + H+ + L-N2-(2-Carboxyethyl)arginine in the cytosol. rxn03762 (EC 2.5.1.66), encoded by 28038__SBML_DOT*SBML_DOT__peg_._1159 or 28038__SBML_DOT*SBML_DOT__peg_._1627.

Carbon fixation in photosynthetic organisms
- Sedoheptulose 1,7-bisphosphate <-> Glycerone-phosphate + D-Erythrose4-phosphate in the cytosol. Sedoheptulose 1,7-bisphosphate D-glyceraldehyde-3-phosphate-lyase (EC 4.1.2.-, 4.1.2.13), encoded by 28038__SBML_DOT*SBML_DOT__peg_._1550.
- Phosphate + D-fructose-6-phosphate -> H2O + Acetylphosphate + D-Erythrose4-phosphate in the cytosol. D-fructose-6-phosphate D-erythrose-4-phosphate-lyase (adding phosphate; acetyl-phosphate-forming) (EC 4.1.2.22), encoded by 28038__SBML_DOT*SBML_DOT__peg_._296.

Synthesis and degradation of ketone bodies
- H2O + Acetyl-CoA + Acetoacetyl-CoA -> CoA + H+ + HMG-CoA in the cytosol. acetyl-CoA:acetoacetyl-CoA C-acetyltransferase (thioester-hydrolysing, carboxymethyl-forming) (EC 2.3.3.10, 4.1.3.5), encoded by 28038__SBML_DOT*SBML_DOT__peg_._1503.

1,3-propanediol biosynthesis (engineered)
- D-Glucose [extracellular] + H+ [extracellular] <-> D-Glucose [cytosol] + H+ [cytosol]. D-glucose transport in via proton symport, encoded by 28038__SBML_DOT*SBML_DOT__peg_._1893.

Ether lipid metabolism
- CMP + 2 H+ + Plasmenylethanolamine <-> CDPethanolamine + 1-Alkenyl-2-acylglycerol in the cytosol. rxn07261 (EC 2.7.8.1), encoded by 28038__SBML_DOT*SBML_DOT__peg_._714.
- CDPethanolamine + 1-Alkyl-2-acylglycerol <-> CMP + 2 H+ + 1-Alkyl-2-acylglycerophosphoethanolamine in the cytosol. CDPethanolamine:1-alkyl-2-acylglycerol ethanolaminephosphotransferase (EC 2.7.8.1), encoded by 28038__SBML_DOT*SBML_DOT__peg_._714.

Lipoic acid metabolism
- ATP + Lipoate <-> PPi + Lipoyl-AMP in the cytosol. ATP:lipoate adenylyltransferase (EC 2.7.7.63), encoded by 28038__SBML_DOT*SBML_DOT__peg_._875.

Selenocompound metabolism
- H+ + Selenophosphate + L-Seryl-tRNA(Sec) <-> Phosphate + L-Selenocysteinyl-tRNA(Sec) in the cytosol. selenophosphate:L-seryl-tRNASec selenium transferase (EC 2.9.1.1), encoded by 28038__SBML_DOT*SBML_DOT__peg_._1380.

superoxide radicals degradation
- 2 H+ + 2 O2- -> O2 + H2O2 in the cytosol. Superoxide:superoxide oxidoreductase (EC 1.15.1.1), encoded by 28038__SBML_DOT*SBML_DOT__peg_._828.

superpathway of chorismate metabolism
- H2O + GTP -> Formate + H+ + 7,8-Dihydroneopterin 3'-triphosphate in the cytosol. GTP 7,8-8,9-dihydrolase (EC 3.5.4.16), encoded by 28038__SBML_DOT*SBML_DOT__peg_._1696.
- 1-4-Dihydroxy-2-naphthoate + Farnesylfarnesylgeraniol -> CO2 + PPi + 2-Demethylmenaquinol 8 in the cytosol. 1,4-dihydroxy-2-naphthoate octaprenyltransferase (EC 2.5.1.74), no gene assigned.

Lysine degradation
- 2-Oxo-6-aminocaproate -> H2O + H+ + delta1-Piperideine-2-carboxylate in the cytosol. 6-Amino-2-oxohexanoate cyclation, no gene assigned.

Chloroalkane and chloroalkene degradation
- NAD + trans-3-Chloro-2-propene-1-ol <-> NADH + H+ + 3-Chloroallyl aldehyde in the cytosol. trans-3-Chloro-2-propene-1-ol:NAD+ oxidoreductase (EC 1.1.1.1), encoded by 28038__SBML_DOT*SBML_DOT__peg_._1848 or 28038__SBML_DOT*SBML_DOT__peg_._352 or 28038__SBML_DOT*SBML_DOT__peg_._545 or 28038__SBML_DOT*SBML_DOT__peg_._865.
- NAD + cis-3-Chloro-2-propene-1-ol <-> NADH + H+ + cis-3-Chloroallyl aldehyde in the cytosol. cis-3-Chloro-2-propene-1-ol:NAD+ oxidoreductase (EC 1.1.1.1), encoded by 28038__SBML_DOT*SBML_DOT__peg_._1848 or 28038__SBML_DOT*SBML_DOT__peg_._352 or 28038__SBML_DOT*SBML_DOT__peg_._545 or 28038__SBML_DOT*SBML_DOT__peg_._865.

Flavone and flavonol biosynthesis
- S-Adenosyl-L-methionine + Apigenin <-> S-Adenosyl-homocysteine + H+ + Acacetin in the cytosol. S-Adenosyl-L-methionine:5,7,4'-trihydroxyflavone 4'-O-methyltransferase (EC 2.1.1.75), encoded by 28038__SBML_DOT*SBML_DOT__peg_._1932.

Butanoate metabolism
- ACTN <-> (S)-Acetoin in the cytosol. (R)-Acetoin racemase (EC 5.1.2.4), encoded by 28038__SBML_DOT*SBML_DOT__peg_._651.

rubber biosynthesis
- Isopentenyldiphosphate + Farnesyldiphosphate -> PPi + H+ + trans,trans,cis-Geranylgeranyl diphosphate in the cytosol. Farnesyl diphosphate:Isopentenyl diphosphate farnesyl cistransferase (EC 2.5.1.-), encoded by 28038__SBML_DOT*SBML_DOT__peg_._1225.

Nitrogen metabolism
- H2O + NADP + Nitrite <-> NADPH + H+ + Nitrate in the cytosol. nitrite:NADP+ oxidoreductase (EC 1.7.1.2, 1.7.1.3), encoded by 28038__SBML_DOT*SBML_DOT__peg_._413.

sophoraflavanone G biosynthesis
- DMAPP + Leachianone G <-> PPi + H+ + Sophoraflavanone G in the cytosol. dimethylallyl-diphosphate:leachianone-G 2''-dimethylallyltransferase (EC 2.5.1.71), encoded by 28038__SBML_DOT*SBML_DOT__peg_._1300.

Naphthalene degradation
- NAD + (2-Naphthyl)methanol <-> NADH + H+ + 2-Naphthaldehyde in the cytosol. (2-naphthyl)methanol:NAD+ oxidoreductase (EC 1.1.1.1), encoded by 28038__SBML_DOT*SBML_DOT__peg_._1848 or 28038__SBML_DOT*SBML_DOT__peg_._352 or 28038__SBML_DOT*SBML_DOT__peg_._545 or 28038__SBML_DOT*SBML_DOT__peg_._865.
- NAD + 1-Naphthalenemethanol <-> NADH + H+ + 1-Naphthaldehyde in the cytosol. 1-hydroxymethylnaphthalene:NAD+ oxidoreductase (EC 1.1.1.1), encoded by 28038__SBML_DOT*SBML_DOT__peg_._1848 or 28038__SBML_DOT*SBML_DOT__peg_._352 or 28038__SBML_DOT*SBML_DOT__peg_._545 or 28038__SBML_DOT*SBML_DOT__peg_._865.

glycerol degradation V
- Phosphoenolpyruvate + Glycerone <-> Pyruvate + Glycerone-phosphate in the cytosol. Phosphoenolpyruvate:glycerone phosphotransferase (EC 2.7.1.121), encoded by 28038__SBML_DOT*SBML_DOT__peg_._1645 or 28038__SBML_DOT*SBML_DOT__peg_._1645 or (28038__SBML_DOT*SBML_DOT__peg_._1646 or 28038__SBML_DOT*SBML_DOT__peg_._1969) or (28038__SBML_DOT*SBML_DOT__peg_._1647 or 28038__SBML_DOT*SBML_DOT__peg_._1965 or 28038__SBML_DOT*SBML_DOT__peg_._1968).

heterolactic fermentation
- NAD + 6-Phospho-D-gluconate <-> NADH + CO2 + D-Ribulose5-phosphate in the cytosol. rxn11040 (EC 1.1.1.343, 1.1.1.44), encoded by 28038__SBML_DOT*SBML_DOT__peg_._1354 or 28038__SBML_DOT*SBML_DOT__peg_._299.

ATP biosynthesis
- ADP [cytosol] + Phosphate [cytosol] + 4 H+ [extracellular] <-> H2O [cytosol] + ATP [cytosol] + 3 H+ [cytosol]. F(1)-ATPase (EC 3.6.3.14, 7.1.2.2), encoded by 28038__SBML_DOT*SBML_DOT__peg_._1079 and 28038__SBML_DOT*SBML_DOT__peg_._1080 and 28038__SBML_DOT*SBML_DOT__peg_._1081 and 28038__SBML_DOT*SBML_DOT__peg_._1082 and 28038__SBML_DOT*SBML_DOT__peg_._1083.

Geraniol degradation
- 3-Hydroxy-3-(4-methylpent-3-en-1-yl)glutaryl-CoA <-> Acetate + 7-Methyl-3-oxo-6-octenoyl-CoA in the cytosol. 3-hydroxy-3-(4-methylpent-3-en-1-yl)glutaryl-CoA acetate-lyase (7-methyl-3-oxooct-6-enoyl-CoA-forming) (EC 4.1.3.26, 4.1.3.4), encoded by 28038__SBML_DOT*SBML_DOT__peg_._1992.

D-Alanine metabolism
- L-Alanine <-> D-Alanine in the cytosol. alanine racemase (EC 5.1.1.1), encoded by 28038__SBML_DOT*SBML_DOT__peg_._1614 or 28038__SBML_DOT*SBML_DOT__peg_._292.
- ATP + 2 D-Alanine -> ADP + Phosphate + H+ + Ala-Ala in the cytosol. D-AlanineD-Alanine ligase (ADP-forming) (EC 6.3.2.4), no gene assigned.

Lipopolysaccharide biosynthesis
- CTP + KDO -> PPi + H+ + CMP-KDO in the cytosol. CTP:3-deoxy-D-manno-octulosonate cytidylyltransferase (EC 2.7.7.38), encoded by 28038__SBML_DOT*SBML_DOT__peg_._1224.

superpathway of methylglyoxal degradation
- D-Lactate + Ubiquinone-8 -> Pyruvate + Ubiquinol-8 in the cytosol. D-lactate dehydrogenase (EC 1.1.-.-, 1.1.2.4, 1.1.5.-), encoded by 28038__SBML_DOT*SBML_DOT__peg_._1213.

aerobic respiration I (cytochrome c)
- NADH + H+ + Ubiquinone-8 -> NAD + Ubiquinol-8 in the cytosol. dihydronicotinamide adenine dinucleotide-coenzyme Q reductase (EC 1.6.5.2, 1.6.5.3, 1.6.5.9), encoded by 28038__SBML_DOT*SBML_DOT__peg_._1998 or 28038__SBML_DOT*SBML_DOT__peg_._201 or 28038__SBML_DOT*SBML_DOT__peg_._398 or 28038__SBML_DOT*SBML_DOT__peg_._618.

Carotenoid biosynthesis
- Violaxanthin <-> Neoxanthin in the cytosol. violaxanthin-neoxanthin isomerase (epoxide-opening) (EC 5.3.99.9), encoded by 28038__SBML_DOT*SBML_DOT__peg_._189 or 28038__SBML_DOT*SBML_DOT__peg_._62.
- 9'-cis-Neoxanthin <-> 9-cis-Violaxanthin in the cytosol. violaxanthin-neoxanthin isomerase (epoxide-opening) (EC 5.3.99.9), encoded by 28038__SBML_DOT*SBML_DOT__peg_._189 or 28038__SBML_DOT*SBML_DOT__peg_._62.

Cyanoamino acid metabolism
- (Z)-Phenylacetaldehyde oxime <-> H2O + Benzyl cyanide in the cytosol. (Z)-phenylacetaldehyde-oxime hydro-lyase (EC 4.99.1.7), encoded by 28038__SBML_DOT*SBML_DOT__peg_._1614.

ophiobolin F biosynthesis
- Isopentenyldiphosphate + Geranylgeranyl diphosphate -> PPi + H+ + pendp in the cytosol. geranylgeranyl-diphosphate:isopentenyl-diphosphate transtransferase (EC 2.5.1.81), encoded by 28038__SBML_DOT*SBML_DOT__peg_._1709 or 28038__SBML_DOT*SBML_DOT__peg_._1708.

Metabolism of xenobiotics by cytochrome P450
- NADH + H+ + Chloral hydrate <-> H2O + NAD + Trichloroethanol in the cytosol. Trichloroethanol:NAD+ oxidoreductase (EC 1.1.1.1), encoded by 28038__SBML_DOT*SBML_DOT__peg_._1848 or 28038__SBML_DOT*SBML_DOT__peg_._352 or 28038__SBML_DOT*SBML_DOT__peg_._545 or 28038__SBML_DOT*SBML_DOT__peg_._865.

Ascorbate and aldarate metabolism
- Phosphate + H+ + GDP-L-galactose <-> GDP + L-Galactose 1-phosphate in the cytosol. rxn07493 (EC 2.7.7.-, 2.7.7.69), encoded by 28038__SBML_DOT*SBML_DOT__peg_._912.

Glycosphingolipid biosynthesis - ganglio series
- CMP-N-acetylneuraminate + GM3 <-> CMP + H+ + GD3 in the cytosol. CMP-N-acetylneuraminate:alpha-N-acetylneuraminyl-2,3-beta-D-galactoside alpha-2,8-N-acetylneuraminyltransferase (EC 2.4.99.8), encoded by 28038__SBML_DOT*SBML_DOT__peg_._636.

Benzoate degradation
- H+ + 4-Carboxymuconolactone -> CO2 + 3-oxoadipate-enol-lactone in the cytosol. 4-Carboxymuconolactone carboxy-lyase (EC 4.1.1.44), encoded by 28038__SBML_DOT*SBML_DOT__peg_._1164.
- H2O + NADP + CO2 + Quinol -> NADPH + O2 + 2 H+ + 4-Hydroxybenzoate in the cytosol. 4-hydroxybenzoate,NADPH:oxygen oxidoreductase (1-hydroxylating, decarboxylating) (EC 1.14.13.64), no gene assigned.

Drug metabolism - other enzymes
- H2O + H+ + 5'-Deoxy-5-fluorocytidine <-> NH3 + Doxifluridine in the cytosol. 5'-deoxy-5-fluorocytidine aminohydrolase (EC 3.5.4.5), encoded by 28038__SBML_DOT*SBML_DOT__peg_._633.

C5-Branched dibasic acid metabolism
- CO2 + 2-Oxobutyrate <-> H+ + Methyloxaloacetate in the cytosol. methyloxaloacetate carboxy-lyase (2-oxobutanoate-forming) (EC 4.1.1.3), encoded by 28038__SBML_DOT*SBML_DOT__peg_._848.

Tyrosine metabolism
- O2 + 2 p-hydroxyphenylpyruvate <-> 2 CO2 + 2 4-Hydroxyphenylacetate in the cytosol. 4-Hydroxyphenylpyruvate:oxygen oxidoreductase (decarboxylating) (EC 1.2.3.13), encoded by 28038__SBML_DOT*SBML_DOT__peg_._1143 or 28038__SBML_DOT*SBML_DOT__peg_._1831.
- NAD + 3,4-Dihydroxyphenylethyleneglycol <-> NADH + H+ + 3,4-Dihydroxymandelaldehyde in the cytosol. 3,4-Dihydroxyphenylethyleneglycol:NAD+ oxidoreductase (EC 1.1.1.1), encoded by 28038__SBML_DOT*SBML_DOT__peg_._1848 or 28038__SBML_DOT*SBML_DOT__peg_._352 or 28038__SBML_DOT*SBML_DOT__peg_._545 or 28038__SBML_DOT*SBML_DOT__peg_._865.

sedoheptulose bisphosphate bypass
- ATP + Sedoheptulose7-phosphate <-> ADP + H+ + Sedoheptulose 1,7-bisphosphate in the cytosol. ATP:Sedoheptulose 7-phosphate 1-phosphotransferase (EC 2.7.1.11), encoded by 28038__SBML_DOT*SBML_DOT__peg_._936 or 28038__SBML_DOT*SBML_DOT__peg_._1817.

pentose phosphate pathway (oxidative branch) I
- NADP + D-glucose-6-phosphate <-> NADPH + H+ + 6-phospho-D-glucono-1-5-lactone in the cytosol. D-glucose-6-phosphate:NADP+ 1-oxidoreductase (EC 1.1.1.363, 1.1.1.49), encoded by 28038__SBML_DOT*SBML_DOT__peg_._354.

Monoterpenoid biosynthesis
- H2O + Geranyldiphosphate <-> PPi + H+ + Linalool in the cytosol. geranyl-diphosphate diphosphate-lyase [(3R)-linalool-forming] (EC 4.2.3.26), encoded by 28038__SBML_DOT*SBML_DOT__peg_._1112.

Xylene degradation
- NAD + CoA + Propanal <-> NADH + H+ + Propionyl-CoA in the cytosol. propanal:NAD+ oxidoreductase (CoA-acylating) (EC 1.2.1.-, 1.2.1.87), encoded by 28038__SBML_DOT*SBML_DOT__peg_._1849.

superpathway of pentose and pentitol degradation
- D-Arabinonate <-> H2O + 2-Dehydro-3-deoxy-D-xylonate in the cytosol. D-Arabinonate hydro-lyase (EC 4.2.1.5), encoded by 28038__SBML_DOT*SBML_DOT__peg_._1987 or 28038__SBML_DOT*SBML_DOT__peg_._228.

enterobacterial common antigen biosynthesis
- UDP-N-acetylglucosamine + Undecaprenylphosphate -> UMP + Undecaprenyl diphospho N-acetyl-glucosamine in the cytosol. UDP-N-acetyl-D-glucosamine:undecaprenyl-phosphate N-acetyl-D-glucosamine phosphotransferase (EC 2.7.8.33), no gene assigned.

glycine betaine biosynthesis IV (from glycine)
- S-Adenosyl-homocysteine + H+ + Dimethylglycine -> S-Adenosyl-L-methionine + Sarcosine in the cytosol. S-adenosyl-L-methionine:sarcosine N-methyltransferase (EC 2.1.1.-, 2.1.1.156, 2.1.1.157), no gene assigned.

heptadecane biosynthesis
- ATP + ocdca + ACP -> PPi + AMP + 2 H+ + Octadecanoyl-ACP in the cytosol. stearate-[acyl-carrier-protein] ligase (EC 6.2.1.20), no gene assigned.

poly(ribitol phosphate) wall teichoic acid biosynthesis I (B. subtilis)
- UDP-N-acetyl-D-mannosamine + Undecaprenyl diphospho N-acetyl-glucosamine -> UDP + N-Acetyl-beta-D-mannosaminyl-1,4-N-acetyl-D- glucosaminyldiphosphoundecaprenol in the cytosol. UDP-N-acetyl-D-mannosamine:N-acetyl-beta-D-glucosaminyldiphosphoundecaprenol beta-1,4-N-acetylmannosaminyltransferase (EC 2.4.1.187), no gene assigned.

L-leucine degradation I
- NAD + CoA + 4MOP -> NADH + CO2 + Isovaleryl-CoA in the cytosol. 4-methyl-2-oxopentanoate:NAD+ oxidoreductase (CoA-mehtylpropanoylating) (EC 1.2.1.25), no gene assigned.